Anaplerotic Reactions in an organism or community that the file does not name
Subsystem of SRR9206341.asm1 (Gibbons-Lab/2021_microbiome_course_data), a genome-scale metabolic model of an organism or community that the file does not name. It holds 5 reactions and 5 genes.
The model file names no subsystems; reactions are grouped by the subsystem or pathway that their identifiers have in BiGG, VMH, KEGG or MetaCyc, so a group may be only a fragment of its pathway.

reaction | equation | compartment | EC | gene rule | PMID
ME1: Malic enzyme (NAD) | L-Malate + NAD+ => CO2 + NADH + Pyruvate | cytosol | 1.1.1.38, 1.1.1.39 | k141_49_40 | -
ME2: Malic enzyme (NADP) | L-Malate + NADP+ => CO2 + NADPH + Pyruvate | cytosol | 1.1.1.40 | k141_49_40 | -
PPA: Inorganic diphosphatase | H2O + Diphosphate => H+ + 2 Phosphate | cytosol | 3.6.1.1 | k141_18_46 or k141_33_63 or k141_69_63 | -
PPA2: Inorganic triphosphatase | H2O + Inorganic triphosphate => H+ + Phosphate + Diphosphate | cytosol | 3.6.1.25 | k141_69_63 | -
PPCK: Phosphoenolpyruvate carboxykinase | ATP + Oxaloacetate => ADP + CO2 + Phosphoenolpyruvate | cytosol | 4.1.1.49 | k141_51_154 | -